484882.0 (lanl/friendlyNets): staphyloxanthin biosynthesis
Organism: Falsiroseomonas stagni
3 reactions and 1 gene.
The model file names no subsystems; reactions are grouped by the subsystem or pathway that their identifiers have in BiGG, VMH, KEGG or MetaCyc, so a group may be only a fragment of its pathway.

- Dehydrosqualene + FAD <=> (6E,8E,10E,12E,14E,18E)-2,6,10,15,19,23-hexamethyltetracosa-2,6,8,10,12,14,18,22-octaene + FADH2 in the cytosol. 4,4'-diapophytoene:FAD oxidoreductase (EC 1.3.8.2), encoded by SFK83849.1.
- FAD + (6E,8E,10E,12E,14E,18E)-2,6,10,15,19,23-hexamethyltetracosa-2,6,8,10,12,14,18,22-octaene <=> FADH2 + (6E,8E,10E,12E,14E,16E,18E)-2,6,10,15,19,23-hexamethyltetracosa-2,6,8,10,12,14,16,18,22-nonaene in the cytosol. 4,4'-diapophytoene:FAD oxidoreductase (EC 1.3.8.2), encoded by SFK83849.1.
- (6E,8E,10E,12E,14E,16E,18E)-2,6,10,15,19,23-hexamethyltetracosa-2,6,8,10,12,14,16,18,22-nonaene + FAD <=> 4,4'-Diaponeurosporene + FADH2 in the cytosol. 4,4'-diapophytoene:FAD oxidoreductase (EC 1.3.8.2), encoded by SFK83849.1.